2807625.3 (emmamglass/PATHGENN): Xylene degradation
Organism: Staphylococcus sp. SM3655
3 reactions and 3 genes.
The model file names no subsystems; reactions are grouped by the subsystem or pathway that their identifiers have in BiGG, VMH, KEGG or MetaCyc, so a group may be only a fragment of its pathway.
Identifiers like sac:SACOL2533 are KEGG genes, often of other species, which seem to stand in for this genome's matching genes.

1. 4-Methylcatechol:oxygen 2,3-oxidoreductase(decyclizing) (rxn03607_c), EC 1.13.11.2
   4-Methylcatechol + O2 → 2-Hydroxy-5-methyl-cis,cis-muconic semialdehyde + H+  (cytosol)
   Genes: sac:SACOL2533 or sac:SACOL1207

2. 3-Methylcatechol:oxygen 2,3-oxidoreductase(decyclizing) (rxn02861_c), EC 1.13.11.2
   3-Methylcatechol + O2 → 2-Hydroxy-6-oxo-hept-2,4-dienoate + H+  (cytosol)
   Genes: sac:SACOL2533 or sac:SACOL1207

3. 2-Hydroxy-5-Methyl-Cis,Cis-Muconate 2-Oxo-5-Methyl-Cis-Muconate Isomerase (rxn03690_c), EC 5.3.2.-
   2-Hydroxy-5-methyl-cis,cis-muconate ⇌ 2-Oxo-5-methyl-cis-muconate  (cytosol)
   Genes: sau:SAS044

Genes: sac:SACOL2533, sac:SACOL1207, sau:SAS044